Propanoate metabolism - Gardnerella vaginalis ATCC 14019
KEGG pathway gvg00640
Organism: Gardnerella vaginalis ATCC 14019 (Prokaryotes > Bacteria > Actinomycetota > Gardnerella)
Genes are placed on KEGG's reference pathway by orthology. The organism may not use every step.
Class: Metabolism > Carbohydrate metabolism

[Reactions]
* Propanoyl-CoA => (S)-Methylmalonyl-CoA. ATP + Propanoyl-CoA + HCO3- <=> ADP + Orthophosphate + (S)-Methylmalonyl-CoA (R01859, EC 6.4.1.3). Catalysed by acetyl-CoA/propionyl-CoA/long-chain acyl-CoA carboxylase, biotin carboxylase, biotin carboxyl carrier protein: HMPREF0421_21230.
* Propanoyl phosphate <=> Propanoyl-CoA. Propanoyl-CoA + Orthophosphate <=> Propanoyl phosphate + CoA (R00921, EC 2.3.1.8). Catalysed by phosphate acetyltransferase: pta (HMPREF0421_20575).
* 2-Oxobutanoate <=> Propanoyl-CoA. 2-Oxobutanoate + CoA <=> Propanoyl-CoA + Formate (R06987, EC 2.3.1.54). Catalysed by formate C-acetyltransferase: pflB (HMPREF0421_20633).
* Propanoate <=> Propanoyl phosphate. ATP + Propanoate <=> ADP + Propanoyl phosphate (R01353, EC 2.7.2.1). Catalysed by acetate kinase: ackA (HMPREF0421_20574).
* Acetyl-CoA => Malonyl-CoA. ATP + Acetyl-CoA + HCO3- <=> ADP + Orthophosphate + Malonyl-CoA (R00742, EC 6.4.1.2). Catalysed by acetyl-CoA/propionyl-CoA/long-chain acyl-CoA carboxylase, biotin carboxylase, biotin carboxyl carrier protein: HMPREF0421_21230.
* 2-Hydroxybutanoic acid <=> 2-Oxobutanoate. 2-Hydroxybutanoic acid + NAD+ <=> 2-Oxobutanoate + NADH + H+ (R01000, EC 1.1.1.27). Catalysed by L-lactate dehydrogenase: HMPREF0421_20719, HMPREF0421_20527.
* Propane-1,2-diol <=> (S)-Lactaldehyde. Propane-1,2-diol + NAD+ <=> (S)-Lactaldehyde + NADH + H+ (R02257, EC 1.1.1.77). Catalysed by lactaldehyde reductase: fucO (HMPREF0421_20697).
